AGORA2 Actinobacillus pleuropneumoniae L20: ROS detoxification
Organism: Actinobacillus pleuropneumoniae L20
3 reactions and 4 genes.

1. Superoxide Dismutase (SPODM), EC 1.15.1.1
   2 H+ + 2 superoxide -> Hydrogen peroxide + O2  (cytosol)
   Genes: ((g.1403.peg.1585)) or ((g.1403.peg.1887))

2. hydrogen peroxide reductase (thioredoxin) (THIORDXi), EC 1.11.1.7
   Hydrogen peroxide + Reduced thioredoxin -> 2 H2O + Oxidized thioredoxin  (cytosol)
   Genes: g.1403.peg.714

3. Hydrogen-Peroxide:Hydrogen-Peroxide Oxidoreductase Ec:1.11.1.6 (r0010)
   2 Hydrogen peroxide -> 2 H2O + O2  (cytosol)
   Genes: ((g.1403.peg.932)) or ((g.1403.peg.932))